One subsystem of Psychrobacter_sp__A19_bc63__testmultiplegenomes_RAST_fbamodel_SEED_model (TheMEMOLab/SalmonMicrobialGenomeAtlas_SMGA), a genome-scale metabolic model of Psychrobacter sp.: 17 reactions and 39 genes.
The model file names no subsystems; reactions are grouped by the subsystem or pathway that their identifiers have in BiGG, VMH, KEGG or MetaCyc, so a group may be only a fragment of its pathway.

1. Carbon dioxide ammonia ligase ADP forming carbamate phosphorylating, EC 6.3.4.16, 6.3.4.16-
   H2O + 2 ATP + CO2 + NH3 → 2 ADP + Phosphate + 3 H+ + Carbamoylphosphate  (cytosol_0)
   Genes: Psychrobacter_sp._A19_bc63__testmultiplegenomes.RAST.CDS.2540 or Psychrobacter_sp._A19_bc63__testmultiplegenomes.RAST.CDS.2539

2. L-Asparagine amidohydrolase, EC 3.5.1.1, 3.5.1.38
   H2O + L-Asparagine → NH3 + L-Aspartate  (cytosol_0)
   Genes: Psychrobacter_sp._A19_bc63__testmultiplegenomes.RAST.CDS.1097

3. L-Aspartic acid:oxygen oxidoreductase (deaminating), EC 1.4.3.16, 1.4.3.2
   H2O + O2 + L-Aspartate → NH3 + H2O2 + Oxaloacetate  (cytosol_0)
   Genes: Psychrobacter_sp._A19_bc63__testmultiplegenomes.RAST.CDS.731

4. L-Aspartate:2-oxoglutarate aminotransferase, EC 2.6.1.1
   2-Oxoglutarate + L-Aspartate ⇌ L-Glutamate + Oxaloacetate  (cytosol_0)
   Genes: Psychrobacter_sp._A19_bc63__testmultiplegenomes.RAST.CDS.1873 or Psychrobacter_sp._A19_bc63__testmultiplegenomes.RAST.CDS.1838 or (Psychrobacter_sp._A19_bc63__testmultiplegenomes.RAST.CDS.825 or Psychrobacter_sp._A19_bc63__testmultiplegenomes.RAST.CDS.3467 or Psychrobacter_sp._A19_bc63__testmultiplegenomes.RAST.CDS.826 or Psychrobacter_sp._A19_bc63__testmultiplegenomes.RAST.CDS.824 or Psychrobacter_sp._A19_bc63__testmultiplegenomes.RAST.CDS.2014)

5. L-Alanine:2-oxoglutarate aminotransferase, EC 2.6.1.2
   2-Oxoglutarate + L-Alanine ⇌ Pyruvate + L-Glutamate  (cytosol_0)
   Genes: Psychrobacter_sp._A19_bc63__testmultiplegenomes.RAST.CDS.1037

6. L glutamine D fructose 6 phosphate isomerase deaminating, EC 2.6.1.16
   L-Glutamine + D-fructose-6-phosphate ⇌ L-Glutamate + D-Glucosamine phosphate  (cytosol_0)
   Genes: Psychrobacter_sp._A19_bc63__testmultiplegenomes.RAST.CDS.3321

7. L-Glutamate:NAD+ oxidoreductase (deaminating), EC 1.4.1.2, 1.4.1.3, 1.4.1.4
   H2O + NAD + L-Glutamate ⇌ NADH + NH3 + 2-Oxoglutarate + H+  (cytosol_0)
   Genes: Psychrobacter_sp._A19_bc63__testmultiplegenomes.RAST.CDS.1635 or Psychrobacter_sp._A19_bc63__testmultiplegenomes.RAST.CDS.1633 or Psychrobacter_sp._A19_bc63__testmultiplegenomes.RAST.CDS.1634 or Psychrobacter_sp._A19_bc63__testmultiplegenomes.RAST.CDS.1632

8. 4-Aminobutanoate:2-oxoglutarate aminotransferase, EC 2.6.1.19
   2-Oxoglutarate + GABA ⇌ L-Glutamate + 4-Oxobutanoate  (cytosol_0)
   Genes: Psychrobacter_sp._A19_bc63__testmultiplegenomes.RAST.CDS.2117

9. L-Glutamate:ammonia ligase (ADP-forming), EC 6.3.1.2
   ATP + NH3 + L-Glutamate → ADP + Phosphate + L-Glutamine + H+  (cytosol_0)
   Genes: Psychrobacter_sp._A19_bc63__testmultiplegenomes.RAST.CDS.1564 or Psychrobacter_sp._A19_bc63__testmultiplegenomes.RAST.CDS.1563

10. L-Glutamine amidohydrolase, EC 3.5.1.2, 3.5.1.38, 6.3.5.4
   H2O + L-Glutamine → NH3 + L-Glutamate  (cytosol_0)
   Genes: Psychrobacter_sp._A19_bc63__testmultiplegenomes.RAST.CDS.2108 or Psychrobacter_sp._A19_bc63__testmultiplegenomes.RAST.CDS.285 or Psychrobacter_sp._A19_bc63__testmultiplegenomes.RAST.CDS.2106

11. L-Glutamate:NADP+ oxidoreductase (deaminating), EC 1.4.1.3, 1.4.1.4
   H2O + NADP + L-Glutamate ⇌ NADPH + NH3 + 2-Oxoglutarate + H+  (cytosol_0)
   Genes: (Psychrobacter_sp._A19_bc63__testmultiplegenomes.RAST.CDS.2942 or Psychrobacter_sp._A19_bc63__testmultiplegenomes.RAST.CDS.2943) or (Psychrobacter_sp._A19_bc63__testmultiplegenomes.RAST.CDS.1395 or Psychrobacter_sp._A19_bc63__testmultiplegenomes.RAST.CDS.2940 or Psychrobacter_sp._A19_bc63__testmultiplegenomes.RAST.CDS.2941) or Psychrobacter_sp._A19_bc63__testmultiplegenomes.RAST.CDS.2619

12. L-Glutamate:NADP+ oxidoreductase (transaminating), EC 1.4.1.13
   NADP + 2 L-Glutamate ⇌ NADPH + 2-Oxoglutarate + L-Glutamine + H+  (cytosol_0)
   Genes: (Psychrobacter_sp._A19_bc63__testmultiplegenomes.RAST.CDS.2942 or Psychrobacter_sp._A19_bc63__testmultiplegenomes.RAST.CDS.2943) and (Psychrobacter_sp._A19_bc63__testmultiplegenomes.RAST.CDS.2940 or Psychrobacter_sp._A19_bc63__testmultiplegenomes.RAST.CDS.2941 or Psychrobacter_sp._A19_bc63__testmultiplegenomes.RAST.CDS.1395)

13. S 1 pyrroline 5 carboxylate NADP plus oxidoreductase, EC 1.5.1.12
   2 H2O + NADP + 1-Pyrroline-5-carboxylate ⇌ NADPH + L-Glutamate + H+  (cytosol_0)
   Genes: Psychrobacter_sp._A19_bc63__testmultiplegenomes.RAST.CDS.1982 or Psychrobacter_sp._A19_bc63__testmultiplegenomes.RAST.CDS.1981 or Psychrobacter_sp._A19_bc63__testmultiplegenomes.RAST.CDS.1980

14. Succinate-semialdehyde:NADP+ oxidoreductase, EC 1.2.1.16, 1.2.1.79
   H2O + NADP + 4-Oxobutanoate → NADPH + Succinate + 2 H+  (cytosol_0)
   Genes: Psychrobacter_sp._A19_bc63__testmultiplegenomes.RAST.CDS.2118

15. Succinate-semialdehyde:NAD+ oxidoreductase, EC 1.2.1.16, 1.2.1.24
   H2O + NAD + 4-Oxobutanoate → NADH + Succinate + 2 H+  (cytosol_0)
   Genes: Psychrobacter_sp._A19_bc63__testmultiplegenomes.RAST.CDS.2115 or Psychrobacter_sp._A19_bc63__testmultiplegenomes.RAST.CDS.2514

16. L-Citrulline:L-aspartate ligase (AMP-forming), EC 6.3.4.5
   ATP + L-Aspartate + Citrulline → PPi + AMP + 2 H+ + L-Argininosuccinate  (cytosol_0)
   Genes: Psychrobacter_sp._A19_bc63__testmultiplegenomes.RAST.CDS.2523 or Psychrobacter_sp._A19_bc63__testmultiplegenomes.RAST.CDS.2522

17. 2 Nomega L argininosuccinate arginine lyase fumarate forming, EC 4.3.2.1
   L-Argininosuccinate ⇌ L-Arginine + Fumarate  (cytosol_0)
   Genes: Psychrobacter_sp._A19_bc63__testmultiplegenomes.RAST.CDS.3671 or Psychrobacter_sp._A19_bc63__testmultiplegenomes.RAST.CDS.1391

Genes: Psychrobacter_sp._A19_bc63__testmultiplegenomes.RAST.CDS.2118, Psychrobacter_sp._A19_bc63__testmultiplegenomes.RAST.CDS.731, Psychrobacter_sp._A19_bc63__testmultiplegenomes.RAST.CDS.1037, Psychrobacter_sp._A19_bc63__testmultiplegenomes.RAST.CDS.3671, Psychrobacter_sp._A19_bc63__testmultiplegenomes.RAST.CDS.1391, Psychrobacter_sp._A19_bc63__testmultiplegenomes.RAST.CDS.3321, Psychrobacter_sp._A19_bc63__testmultiplegenomes.RAST.CDS.1635, Psychrobacter_sp._A19_bc63__testmultiplegenomes.RAST.CDS.1633, Psychrobacter_sp._A19_bc63__testmultiplegenomes.RAST.CDS.1634, Psychrobacter_sp._A19_bc63__testmultiplegenomes.RAST.CDS.1632, Psychrobacter_sp._A19_bc63__testmultiplegenomes.RAST.CDS.2117, Psychrobacter_sp._A19_bc63__testmultiplegenomes.RAST.CDS.2115, Psychrobacter_sp._A19_bc63__testmultiplegenomes.RAST.CDS.2514, Psychrobacter_sp._A19_bc63__testmultiplegenomes.RAST.CDS.1564, Psychrobacter_sp._A19_bc63__testmultiplegenomes.RAST.CDS.1563, Psychrobacter_sp._A19_bc63__testmultiplegenomes.RAST.CDS.2540, Psychrobacter_sp._A19_bc63__testmultiplegenomes.RAST.CDS.2539, Psychrobacter_sp._A19_bc63__testmultiplegenomes.RAST.CDS.2108, Psychrobacter_sp._A19_bc63__testmultiplegenomes.RAST.CDS.285, Psychrobacter_sp._A19_bc63__testmultiplegenomes.RAST.CDS.2106, Psychrobacter_sp._A19_bc63__testmultiplegenomes.RAST.CDS.2942, Psychrobacter_sp._A19_bc63__testmultiplegenomes.RAST.CDS.2943, Psychrobacter_sp._A19_bc63__testmultiplegenomes.RAST.CDS.1395, Psychrobacter_sp._A19_bc63__testmultiplegenomes.RAST.CDS.2940, Psychrobacter_sp._A19_bc63__testmultiplegenomes.RAST.CDS.2941, Psychrobacter_sp._A19_bc63__testmultiplegenomes.RAST.CDS.2619, Psychrobacter_sp._A19_bc63__testmultiplegenomes.RAST.CDS.1873, Psychrobacter_sp._A19_bc63__testmultiplegenomes.RAST.CDS.1838, Psychrobacter_sp._A19_bc63__testmultiplegenomes.RAST.CDS.825, Psychrobacter_sp._A19_bc63__testmultiplegenomes.RAST.CDS.3467, Psychrobacter_sp._A19_bc63__testmultiplegenomes.RAST.CDS.826, Psychrobacter_sp._A19_bc63__testmultiplegenomes.RAST.CDS.824, Psychrobacter_sp._A19_bc63__testmultiplegenomes.RAST.CDS.2014, Psychrobacter_sp._A19_bc63__testmultiplegenomes.RAST.CDS.2523, Psychrobacter_sp._A19_bc63__testmultiplegenomes.RAST.CDS.2522, Psychrobacter_sp._A19_bc63__testmultiplegenomes.RAST.CDS.1097, Psychrobacter_sp._A19_bc63__testmultiplegenomes.RAST.CDS.1982, Psychrobacter_sp._A19_bc63__testmultiplegenomes.RAST.CDS.1981, Psychrobacter_sp._A19_bc63__testmultiplegenomes.RAST.CDS.1980

Subsystem: Alanine, aspartate and glutamate metabolism